# Glycerophospholipid metabolism - Actinobacillus pleuropneumoniae AP76 (serotype 7)
KEGG pathway apa00564
Organism: Actinobacillus pleuropneumoniae AP76 (serotype 7) (Prokaryotes > Bacteria > other Gammaproteobacteria > Actinobacillus)
The steps and any description are KEGG's general ones. This genome's genes are matched to them by orthology.
Class: Metabolism > Lipid metabolism

Phosphatidylethanolamine (PE) biosynthesis, PA => PS => PE (module M00093, complete in this genome):
(1) Phosphatidate => CDP-diacylglycerol. CTP + Phosphatidate <=> Diphosphate + CDP-diacylglycerol (R01799, EC 2.7.7.41). Catalysed by phosphatidate cytidylyltransferase: cdsA (APP7_0437).
(2) CDP-diacylglycerol => Phosphatidylserine. CDP-diacylglycerol + L-Serine <=> CMP + Phosphatidylserine (R01800, EC 2.7.8.8). Catalysed by CDP-diacylglycerol---serine O-phosphatidyltransferase: pssA (APP7_0043).
(3) Phosphatidylserine => Phosphatidylethanolamine. Phosphatidylserine <=> Phosphatidylethanolamine + CO2 (R02055, EC 4.1.1.65). Catalysed by phosphatidylserine decarboxylase: psd (APP7_1532).

Further reactions:
- 1,2-Diacyl-sn-glycerol => Phosphatidate. ATP + 1,2-Diacyl-sn-glycerol <=> ADP + Phosphatidate (R02240, EC 2.7.1.107). Catalysed by diacylglycerol kinase (ATP): dgkA (APP7_0829).
- sn-Glycero-3-phosphocholine => sn-Glycerol 3-phosphate + Choline. sn-Glycero-3-phosphocholine + H2O <=> Choline + sn-Glycerol 3-phosphate (R01030, EC 3.1.4.46). Catalysed by glycerophosphoryl diester phosphodiesterase: glpQ (APP7_0402).
- sn-Glycerol 3-phosphate <=> Glycerone phosphate. sn-Glycerol 3-phosphate + NAD+ <=> Glycerone phosphate + NADH + H+ (R00842, EC 1.1.1.94). Catalysed by glycerol-3-phosphate dehydrogenase (NAD(P)+): gpsA (APP7_1570).
- 1-Acyl-sn-glycerol 3-phosphate => Phosphatidate. Phosphatidate + CoA <=> 1-Acyl-sn-glycerol 3-phosphate + Acyl-CoA (R02241, EC 2.3.1.51). Catalysed by 1-acyl-sn-glycerol-3-phosphate acyltransferase: plsC (APP7_1548).
- sn-Glycerol 3-phosphate <=> Glycerone phosphate. sn-Glycerol 3-phosphate + NADP+ <=> Glycerone phosphate + NADPH + H+ (R00844, EC 1.1.1.94). Catalysed by glycerol-3-phosphate dehydrogenase (NAD(P)+): gpsA.
- sn-Glycerol 3-phosphate <=> Glycerone phosphate. sn-Glycerol 3-phosphate + FAD <=> Glycerone phosphate + FADH2 (R00848, EC 1.1.5.3). Catalysed by glycerol-3-phosphate dehydrogenase: glpA (APP7_0403); glycerol-3-phosphate dehydrogenase subunit B: glpB (APP7_0404); glycerol-3-phosphate dehydrogenase subunit C: glpC (APP7_0405).
- sn-Glycerol 3-phosphate => 1-Acyl-sn-glycerol 3-phosphate. sn-Glycerol 3-phosphate + Acyl-CoA <=> 1-Acyl-sn-glycerol 3-phosphate + CoA (R00851, EC 2.3.1.15). Catalysed by glycerol-3-phosphate O-acyltransferase: plsB (APP7_1164).
- sn-Glycerol 3-phosphate => CDP-glycerol. CTP + sn-Glycerol 3-phosphate <=> Diphosphate + CDP-glycerol (R00856, EC 2.7.7.39). Catalysed by glycerol-3-phosphate cytidylyltransferase: cpsB (APP7_1641).
- sn-Glycerol 3-phosphate => 1-Acyl-sn-glycerol 3-phosphate. Acyl phosphate + sn-Glycerol 3-phosphate <=> 1-Acyl-sn-glycerol 3-phosphate + Orthophosphate (R12241, EC 2.3.1.275). Catalysed by acyl phosphate:glycerol-3-phosphate acyltransferase: APP7_1393.
- sn-Glycero-3-phosphoethanolamine => Ethanolamine + sn-Glycerol 3-phosphate. sn-Glycero-3-phosphoethanolamine + H2O <=> Ethanolamine + sn-Glycerol 3-phosphate (R01470, EC 3.1.4.46). Catalysed by glycerophosphoryl diester phosphodiesterase: glpQ.
- CDP-diacylglycerol => Phosphatidylglycerophosphate. CDP-diacylglycerol + sn-Glycerol 3-phosphate <=> CMP + Phosphatidylglycerophosphate (R01801, EC 2.7.8.5). Catalysed by CDP-diacylglycerol---glycerol-3-phosphate 3-phosphatidyltransferase: pgsA (APP7_0277).
- Phosphatidylglycerophosphate => Phosphatidylglycerol. Phosphatidylglycerophosphate + H2O <=> Phosphatidylglycerol + Orthophosphate (R02029, EC 3.1.3.27). Catalysed by phosphatidylglycerophosphatase A: pgpA (APP7_0206); phosphatidylglycerophosphatase B: pgpB (APP7_0441).

Modules complete in this genome:
- Phosphatidylethanolamine (PE) biosynthesis, PA => PS => PE (M00093)
